Chloroalkane and chloroalkene degradation in Salmonella paratyphi A (strain AKU_12601)
Subsystem of Path2Models BMID000000141324, a genome-scale metabolic model of Salmonella paratyphi A (strain AKU_12601). It holds 2 reactions and 3 genes.
The model assigns no subsystems; reactions are grouped by the KEGG pathway of their KEGG reaction, so a group may be only a fragment of its pathway. Arrows are two-way because the pipeline did not curate directions.

reaction | equation | compartment | EC | gene rule | PMID
MNXR15972_i: trans-3-Chloro-2-propene-1-ol:NAD+ oxidoreductase | H(+) + NADH(2-) + trans-3-Chloroallyl aldehyde ⇌ 3-chloroprop-2-en-1-ol + NAD(+) | intracellular | 1.1.1.1 | SSPA1048 or SSPA1209 or SSPA3615 | -
MNXR15973_i: cis-3-chloro-2-propene-1-ol:NAD+ oxidoreductase | H(+) + NADH(2-) + cis-3-Chloroallyl aldehyde ⇌ cis-3-chloroprop-2-en-1-ol + NAD(+) | intracellular | 1.1.1.1 | SSPA1048 or SSPA1209 or SSPA3615 | -